Lipopolysaccharide Biosynthesis / Recycling in Corynebacterium callunae DSM 20147
Subsystem of KBase model GCF_000344785.1, a genome-scale metabolic model of Corynebacterium callunae DSM 20147. It holds 10 reactions.
The model file names no subsystems; reactions are grouped by the subsystem or pathway that their identifiers have in BiGG, VMH, KEGG or MetaCyc, so a group may be only a fragment of its pathway.

1. LPS heptose kinase I (LPS core synthesis)
   ATP + heptosyl-heptosyl-kdo2-lipidA => ADP + 4 H+ + phospho-heptosyl-heptosyl-kdo2-lipidA  (cytosol)

2. heptosyltransferase III (LPS core synthesis)
   ADP-L-glycero-D-manno-heptose + phospho-heptosyl-heptosyl-kdo2-lipidA => ADP + heptosyl-phospho-heptosyl-heptosyl-kdo2-lipidA  (cytosol)

3. LPS heptose kinase II (LPS core synthesis)
   ATP + heptosyl-phospho-heptosyl-heptosyl-kdo2-lipidA => ADP + H+ + phospho-heptosyl-phospho-heptosyl-heptosyl-kdo2-lipidA  (cytosol)

4. 3-deoxy-D-manno-octulosonic acid transferase III (LPS core biosynthesis)
   CMP-KDO + phospho-heptosyl-phospho-heptosyl-heptosyl-kdo2-lipidA => CMP + H+ + kdo-phospho-heptosyl-phospho-heptosyl-heptosyl-kdo2-lipidA  (cytosol)

5. rhamnosyltransferase I (LPS core biosynthesis)
   4 H+ + dTDP-rhamnose + kdo-phospho-heptosyl-phospho-heptosyl-heptosyl-kdo2-lipidA => dTDP + inner core oligosaccharide lipid A  (cytosol)

6. glucosyltransferase I (LPS core synthesis)
   UDP-glucose + inner core oligosaccharide lipid A => UDP + 4 H+ + glucosyl-inner core oligosaccharide lipid A  (cytosol)

7. galactosyltransferase I (LPS core synthesis)
   UDP-glucose + glucosyl-inner core oligosaccharide lipid A => UDP + galactosyl-glucosyl-inner core oligosaccharide lipid A  (cytosol)

8. glucosyltransferase II (LPS core synthesis)
   UDP-glucose + galactosyl-glucosyl-inner core oligosaccharide lipid A => UDP + glucosyl-galactosyl-glucosyl-inner core oligosaccharide lipid A  (cytosol)

9. glucosyltransferase III (LPS core synthesis)
   UDP-glucose + glucosyl-galactosyl-glucosyl-inner core oligosaccharide lipid A => UDP + glucosyl-glucosyl-galactosyl-glucosyl-inner core oligosaccharide lipid A  (cytosol)

10. heptosyltransferase IV (LPS core synthesis)
   ADP-L-glycero-D-manno-heptose + glucosyl-glucosyl-galactosyl-glucosyl-inner core oligosaccharide lipid A => ADP + core oligosaccharide lipid A  (cytosol)